Exchange/demand reaction in Staphylococcus intermedius
Subsystem of Staphylococcus_intermedius_ATCC_27335 (opencobra/cobratoolbox), a genome-scale metabolic model of Staphylococcus intermedius. It holds 141 reactions and 116 genes.

- ATP + H2O → ADP + H+ + phosphate in the cytosol. Demand for ATP, Cytosolic, encoded by g.31991.CDS.192.
- → DNA replication in the cytosol. DNA replication, encoded by g.31991.CDS.1731 and g.31991.CDS.539 and g.31991.CDS.1344 and g.31991.CDS.1823 and g.31991.CDS.270 and g.31991.CDS.375 and g.31991.CDS.545 and unknown gene and g.31991.CDS.1768 and g.31991.CDS.709 and g.31991.CDS.1765 and g.31991.CDS.395 and g.31991.CDS.39 and (g.31991.CDS.79 or g.31991.CDS.1468) and g.31991.CDS.1664 and g.31991.CDS.447 and g.31991.CDS.1033 and (g.31991.CDS.1853 or g.31991.CDS.1154) and unknown gene and g.31991.CDS.1278 and g.31991.CDS.522 and unknown gene and g.31991.CDS.1689.
- → Protein biosynthesis in the cytosol. Protein biosynthesis, encoded by g.31991.CDS.1638 and g.31991.CDS.337 and g.31991.CDS.457 and g.31991.CDS.774 and g.31991.CDS.1498 and g.31991.CDS.873 and g.31991.CDS.1285 and g.31991.CDS.1822 and g.31991.CDS.689 and g.31991.CDS.681 and g.31991.CDS.1908 and g.31991.CDS.68 and (g.31991.CDS.1877 or g.31991.CDS.1431 or g.31991.CDS.1701) and g.31991.CDS.495 and g.31991.CDS.1549 and g.31991.CDS.1100 and g.31991.CDS.811 and g.31991.CDS.1298 and g.31991.CDS.714 and g.31991.CDS.1126 and g.31991.CDS.1651 and g.31991.CDS.1282 and g.31991.CDS.510 and g.31991.CDS.1510 and g.31991.CDS.1279 and g.31991.CDS.1294 and g.31991.CDS.1205 and g.31991.CDS.1374 and g.31991.CDS.1757 and g.31991.CDS.52 and g.31991.CDS.895 and g.31991.CDS.1286 and g.31991.CDS.1847 and g.31991.CDS.1742 and g.31991.CDS.1670 and g.31991.CDS.808 and g.31991.CDS.1846 and g.31991.CDS.1637 and g.31991.CDS.1669 and g.31991.CDS.636 and g.31991.CDS.1568 and g.31991.CDS.1384 and g.31991.CDS.1586 and g.31991.CDS.1663 and g.31991.CDS.1535 and g.31991.CDS.1810 and g.31991.CDS.959 and g.31991.CDS.331 and g.31991.CDS.1491 and g.31991.CDS.573 and unknown gene and g.31991.CDS.1530 and g.31991.CDS.1357 and g.31991.CDS.606 and g.31991.CDS.1805 and g.31991.CDS.1388 and g.31991.CDS.1478 and g.31991.CDS.1897 and g.31991.CDS.1061 and g.31991.CDS.1546 and g.31991.CDS.1182 and g.31991.CDS.1156 and g.31991.CDS.679 and g.31991.CDS.1002 and g.31991.CDS.1713 and g.31991.CDS.64 and g.31991.CDS.1591 and g.31991.CDS.1799 and g.31991.CDS.1834 and g.31991.CDS.1585 and g.31991.CDS.352 and g.31991.CDS.1555 and g.31991.CDS.1027 and g.31991.CDS.1531 and g.31991.CDS.1509 and g.31991.CDS.1611 and g.31991.CDS.773.
- → RNA transcription in the cytosol. RNA transcription, encoded by g.31991.CDS.791 and (g.31991.CDS.1609 or g.31991.CDS.128) and g.31991.CDS.1292 and g.31991.CDS.787 and g.31991.CDS.1778 and g.31991.CDS.1634 and g.31991.CDS.254 and g.31991.CDS.1367 and g.31991.CDS.661 and g.31991.CDS.1579 and g.31991.CDS.405 and g.31991.CDS.1880 and (g.31991.CDS.122 or g.31991.CDS.1668).
Boundary reactions, cytosol, leaves the system: 5-Methylthio-D-ribose; Hydroquinone; L-homocysteine.
Boundary reactions, cytosol, both ways: 4,5-dihydroxy-2,3-pentanedione; Produced biomass; Peptidoglycan polymer (n-1 subunits).
Boundary reactions, extracellular space, both ways: meso-2,6-Diaminoheptanedioate; 2-Demethylmenaquinone 8; 2-Oxobutanoate; L-dopa; 4-hydroxybenzoate; 5-hydroxy-L-tryptophan; acetate; acetaldehyde; N-acetyl-D-glucosamine; Adenine; L-alanine; L-alanyl-L-aspartate; L-alanyl-L-glutamine; L-alanyl-L-glutamate; L-alanylglycine; L-alanyl-L-histidine; L-alanyl-L-leucine; L-alanyl-L-threonine; L-arabinose; Arbutin; L-argininium(1+); L-asparagine; L-aspartate(1-); Biotin; calcium(2+); Cadmium; cellobiose; L-cysteinylglycine; Chloride; carbon dioxide; Co2+; cytosine; Cu2+; L-cysteine; Cytidine; 2-deoxyadenosine; Deoxycytidine; Deoxyguanosine; dopaminium(1+); ethanol; Fe2+; Fe3+; Folate; Formate; D-Fructose; D-Galactose; galactitol; D-Glucosamine; glycolaldehyde; D-glucose; L-glutamine; L-glutamate(1-); Glycine; Glycyl-L-asparagine; Glycyl-L-aspartate; Glycerol; Gly-Cys; Glycyl-L-glutamine; Glycyl-L-glutamate; Glycylleucine; Glycyl-L-methionine; Glycylphenylalanine; Glycylproline; Glycyl-L-tyrosine; Guanine; proton; Water; Hg2+; L-histidine; histamium; L-isoleucine; potassium; (S)-lactate; Lactose; L-leucine; L-lysinium(1+); Maltose; Maltohexaose; maltotriose; D-Mannose; D-Methionine; L-methionine; L-methionyl-L-alanine; L-methionine-R-sulfoxide; L-Methionine Sulfoxide; magnesium; Mn2+; D-Mannitol; Menaquinone 8; Sodium; Nicotinate; Ammonium; Nitrite; Nitrate; O2; octadecanoate (n-C18:0); Ornithine; Lead; L-phenylalanine; Protoheme; hydrogenphosphate; (R)-Pantothenate; propionate; L-proline; Pyridoxamine; Pyridoxal; Pyridoxine; Ubiquinone-8; D-ribose; Riboflavin; Salicin; D-glucitol; L-serine; Siroheme; sulfate; Spermidine; serotonin(1+); Succinate; Sucrose; Thiamin; L-threonine; Thymidine; Trehalose; L-tryptophan; tryptaminium; tyraminium; L-tyrosine; uracil; Uridine; L-valine; Zinc.